A KEGG organism pathway
Organism: Streptococcus pyogenes A20 (serotype M1) (Prokaryotes > Bacteria > Bacilli > Streptococcus)
Projected from a reference pathway through KEGG orthologs, so not all of it need apply to this organism.

## Interactions and regulation (reference wiring, genes placed by orthology)
Key: -> activation, -| inhibition, => induced expression, =| repressed expression, --- binding, -+- dissociation, ..> indirect effect, -/- lost interaction, ... state change.
ptsI -> ptsH (phosphorylation)
ptsH -> A20_1590c [scrA]; bglF; treP; the complex of lacE + lacF; the complex of pts7C/celB + celA1/celA2 + pts20A/chbA; the complex of ptsD/manN + manM + manX/A20_0820 [manXa]; the complex of agaV + agaD + agaW + agaF; agaF; the complex of ulaA + ulaC/A20_1713c [ulaC] + ulaB/A20_1712c [ulaB]; the complex of ptsC + ptsB; the complex of A20_1449c [gatB] + A20_1448c [gatC] + A20_1450c [gatA] (phosphorylation)
The complex of ptsD/manN + manM + manX/A20_0820 [manXa] is linked to D-Mannose 6-phosphate (relation type not given)
The complex of ptsC + ptsB is linked to Fructoselysine 6-phosphate/Glucoselysine-6-phosphate (relation type not given)
bglF is linked to Arbutin 6-phosphate/Salicin 6-phosphate (relation type not given)
A20_1590c [scrA] is linked to Sucrose 6-phosphate (relation type not given)
agaF is linked to D-Galactosamine 6-phosphate (relation type not given)
The complex of agaV + agaD + agaW + agaF is linked to N-Acetyl-D-galactosamine 6-phosphate (relation type not given)
treP is linked to alpha,alpha'-Trehalose 6-phosphate (relation type not given)
The complex of lacE + lacF is linked to Lactose 6'-phosphate (relation type not given)
The complex of A20_1449c [gatB] + A20_1448c [gatC] + A20_1450c [gatA] is linked to D-Galactose 6-phosphate (relation type not given)
The complex of ulaA + ulaC/A20_1713c [ulaC] + ulaB/A20_1712c [ulaB] is linked to L-Ascorbate 6-phosphate (relation type not given)
The complex of pts7C/celB + celA1/celA2 + pts20A/chbA is linked to N,N'-Diacetylchitobiose 6'-phosphate/6-Phospho-beta-D-glucosyl-(1,4)-D-glucose (relation type not given)
ptsH -> fruA (phosphorylation)
D-Mannose is linked to the complex of ptsD/manN + manM + manX/A20_0820 [manXa] (relation type not given)
pfkB is linked to beta-D-Fructose 1,6-bisphosphate (relation type not given)
Fructoselysine/Glucoselysine is linked to the complex of ptsC + ptsB (relation type not given)
Sucrose is linked to A20_1590c [scrA] (relation type not given)
Arbutin/Salicin is linked to bglF (relation type not given)
N-Acetyl-D-galactosamine is linked to the complex of agaV + agaD + agaW + agaF (relation type not given)
D-Galactosamine is linked to agaF (relation type not given)
alpha,alpha-Trehalose is linked to treP (relation type not given)
Lactose is linked to the complex of lacE + lacF (relation type not given)
Ascorbate is linked to the complex of ulaA + ulaC/A20_1713c [ulaC] + ulaB/A20_1712c [ulaB] (relation type not given)
D-Galactose is linked to the complex of A20_1449c [gatB] + A20_1448c [gatC] + A20_1450c [gatA] (relation type not given)
Cellobiose/Chitobiose is linked to the complex of pts7C/celB + celA1/celA2 + pts20A/chbA (relation type not given)

## Genes
pfkB (A20_0704): 1-phosphofructokinase [K00882; EC 2.7.1.56]
agaF (A20_0565c): N-acetylgalactosamine PTS system EIIA component [K02744; EC 2.7.1.-]
agaV (A20_0563c): N-acetylgalactosamine PTS system EIIB component [K02745; EC 2.7.1.-]
agaW (A20_0562c): N-acetylgalactosamine PTS system EIIC component [K02746]
agaD (A20_0561c): N-acetylgalactosamine PTS system EIID component [K02747]
bglF (A20_0519): beta-glucoside PTS system EIICBA component [K02757; EC 2.7.1.-]
pts20A (A20_1115c): PTS system, Lactose/Cellobiose specific IIA subunit [K02759; EC 2.7.1.196, 2.7.1.205]
chbA (A20_1791c): N,N'-diacetylchitobiose-specific phosphotransferase enzyme IIA component [K02759; EC 2.7.1.196, 2.7.1.205]
celA1 (A20_1116c): PTS system, Lactose/Cellobiose specific IIB subunit [K02760; EC 2.7.1.196, 2.7.1.205]
celA2 (A20_1790c): PTS system, Lactose/Cellobiose specific IIB subunit [K02760; EC 2.7.1.196, 2.7.1.205]
pts7C (A20_1113c): cellobiose PTS system EIIC component [K02761]
celB (A20_1789c): cellobiose PTS system EIIC component [K02761]
fruA (A20_0705): PTS system, fructose subfamily, IIA component domain protein [K02770; EC 2.7.1.202]
ptsH (A20_1155c): phosphocarrier protein HPr [K02784]
lacF (A20_1684c): lactose-specific phosphotransferase enzyme IIA component [K02786; EC 2.7.1.207]
lacE (A20_1683c): PTS system lactose-specific EIICB component [K02788; EC 2.7.1.207]
A20_0820: PTS system fructose IIA component family protein [K02793; EC 2.7.1.191]
manX (A20_1528): PTS system mannose-specific EIIAB component [K02794; EC 2.7.1.191]
manM (A20_1529): mannose PTS system EIIC component [K02795]
ptsD (A20_0823): mannose PTS system EIID component [K02796]
manN (A20_1530): mannose PTS system EIID component [K02796]
A20_1590c: PTS system, IIabc component [K02810; EC 2.7.1.211]
treP (A20_1827c): PTS system, trehalose-specific IIBC component [K02819; EC 2.7.1.201]
ulaC (A20_0201): ascorbate-specific phosphotransferase enzyme IIA component [K02821; EC 2.7.1.194]
A20_1713c: PRD domain protein [K02821; EC 2.7.1.194]
ulaB (A20_0200): ascorbate-specific phosphotransferase enzyme IIB component [K02822; EC 2.7.1.194]
A20_1712c: PTS system, Lactose/Cellobiose specific IIB subunit [K02822; EC 2.7.1.194]
ulaA (A20_0199): ascorbate PTS system EIIC component [K03475]
ulaA (A20_1711c): ascorbate PTS system EIIC component [K03475]
ptsI (A20_1154c): phosphoenolpyruvate-protein phosphotransferase [K08483; EC 2.7.3.9]
ptsB (A20_0821): fructoselysine/glucoselysine PTS system EIIB component [K19507; EC 2.7.1.-]
ptsC (A20_0822): fructoselysine/glucoselysine PTS system EIIC component [K19508]
ptbA (A20_1737c): PTS system, glucose subfamily, IIA component domain protein [K20108; EC 2.7.1.208]
A20_1450c: phosphoenolpyruvate-dependent sugar phosphotransferase system, EIIA 2 family protein [K20112; EC 2.7.1.204]
A20_1449c: PTS system, galactose-specific IIB component [K20113; EC 2.7.1.204]
A20_1448c: galactose PTS system EIIC component [K20114]

This pathway is Phosphotransferase system (PTS) - Streptococcus pyogenes A20 (serotype M1).
KEGG pathway spya02060
Class: Environmental Information Processing > Membrane transport

The phosphoenolpyruvate (PEP)-dependent phosphotransferase system (PTS) is a major mechanism used by bacteria for uptake of carbohydrates, particularly hexoses, hexitols, and disaccharides, where the source of energy is from PEP. The PTS consists of two general components, enzyme I (EI) and histidine phosphocarrier protein (HPr), and of membrane-bound sugar specific permeases (enzymes II). Each enzyme II (EII) complex consists of one or two hydrophobic integral membrane domains (domains C and D) and two hydrophilic domains (domains A and B). EII complexes may exist as distinct proteins or as a single multidomain protein. The PTS catalyzes the uptake of carbohydrates and their conversion into their respective phosphoesters during transport. There are four successive phosphoryl transfers in the PTS. Initial autophosphorylation of EI, using PEP as a substrate, is followed by transfer of the phosphoryl group from EI to HPr. EIIA catalyzes the self-phosphoryl transfer from HPr after which the phosphoryl group is transferred to histidine or cysteine residues of EIIB. The sugar is transported through the membrane-bound EIIC and is phosphorylated by the appropriate sugar-specific EIIB.
